Clostridium difficile 630 (csbl/Jenior_CdifficileGENRE_2021): Atrazine degradation
Organism: Clostridioides difficile 630
4 reactions and 4 genes.
The model file names no subsystems; reactions are grouped by the subsystem or pathway that their identifiers have in BiGG, VMH, KEGG or MetaCyc, so a group may be only a fragment of its pathway.

1. N-cyclopropylmelamine deaminase, EC 3.5.4.-
   H2O + H+ + Cyromazine <-> NH3 + N-Cyclopropylammeline  (cytosol)
   Genes: 272563.8.peg.1994 or 272563.8.peg.3642

2. N-cyclopropylammeline deaminase, EC 3.5.4.-
   H2O + H+ + N-Cyclopropylammeline <-> NH3 + N-Cyclopropylammelide  (cytosol)
   Genes: 272563.8.peg.1994 or 272563.8.peg.3642

3. N-cyclopropylammelide alkylamino hydrolase, EC 3.5.4.-
   H2O + H+ + N-Cyclopropylammelide <-> Cyanuric acid + Cyclopropylamine  (cytosol)
   Genes: 272563.8.peg.1994 or 272563.8.peg.3642

4. biuret amidohydrolase, EC 3.5.1.84
   H2O + Biuret <-> NH3 + Allophanate  (cytosol)
   Genes: 272563.8.peg.1842 or 272563.8.peg.2709

Genes: 272563.8.peg.1994, 272563.8.peg.3642, 272563.8.peg.1842, 272563.8.peg.2709